One subsystem of 220927.3 (emmamglass/ProbioticsAndWomensHealth), a genome-scale metabolic model of Mycobacterium saskatchewanense: 5 reactions and 15 genes.
The model file names no subsystems; reactions are grouped by the subsystem or pathway that their identifiers have in BiGG, VMH, KEGG or MetaCyc, so a group may be only a fragment of its pathway.
Gene identifiers with a prefix, such as hyl:LPB072_07705, appear to be sequence matches in KEGG and can belong to other species.

- (R)-3-Hydroxybutanoate + NAD <-> NADH + H+ + Acetoacetate in the cytosol. 3-Hydroxybutanoate:Nad+ Oxidoreductase, Glyoxysome (EC 1.1.1.30), encoded by hyl:LPB072_07705 or ccro:CMC5_035050.
- Acetoacetate + Succinyl-CoA <-> Acetoacetyl-CoA + Succinate in the cytosol. Succinyl-Coa:Acetoacetate Coa-Transferase (EC 2.8.3.5), encoded by bfv:C628_06315 or mmi:MMAR_3851 or mhad:B586_08590 or xyl:ET495_04295.
- H2O + Acetyl-CoA + Acetoacetyl-CoA -> CoA + H+ + HMG-CoA in the cytosol. Hydroxymethylglutaryl Coa Synthase, Mitochondrial (EC 2.3.3.10, 4.1.3.5), encoded by dgi:Desgi_0468 or amyy:YIM_21935 or mir:OCQ_16510 or hda:BB347_05305 or mav:MAV_5080 or dor:Desor_2961.
- HMG-CoA -> Acetyl-CoA + Acetoacetate in the cytosol. Hydroxymethylglutaryl Coenzyme A Lyase (EC 4.1.3.4), encoded by nah:F5544_37285 or mmal:CKJ54_18410.
- H+ + Acetoacetate -> Acetone + CO2 in the cytosol. Acetoacetate Carboxy-Lyase (Acetone-Forming) (EC 4.1.1.4), encoded by sesp:BN6_44810.

Genes: bfv:C628_06315, mmi:MMAR_3851, mhad:B586_08590, xyl:ET495_04295, nah:F5544_37285, mmal:CKJ54_18410, dgi:Desgi_0468, amyy:YIM_21935, mir:OCQ_16510, hda:BB347_05305, mav:MAV_5080, dor:Desor_2961, hyl:LPB072_07705, ccro:CMC5_035050, sesp:BN6_44810

Subsystem: Synthesis and degradation of ketone bodies